One subsystem of AGORA2 Staphylococcus epidermidis NIHLM070, a genome-scale metabolic model of Staphylococcus epidermidis NIHLM070, version 2.01: 6 reactions and 8 genes.

1. N-acetylglutamate synthase, EC 2.3.1.1
   Acetyl-CoA + L-glutamate => N-acetyl-L-glutamate(2-) + Coenzyme A + proton  (cytosol)
   Genes: Staphylococcus_epidermidis_NIHLM070__.RAST.CDS.826
   MetaNetX MNXR30582

2. Acetylornithine deacetylase, reversible, EC 3.5.1.14, 3.5.1.16
   N(2)-acetyl-L-ornithine + Water <=> Acetate + Ornithine  (cytosol)
   Genes: Staphylococcus_epidermidis_NIHLM070__.RAST.CDS.186 or Staphylococcus_epidermidis_NIHLM070__.RAST.CDS.1762 or Staphylococcus_epidermidis_NIHLM070__.RAST.CDS.1169
   MetaNetX MNXR30607

3. ornithine carbamoyltransferase, EC 2.1.3.3
   Carbamoyl phosphate + Ornithine <=> L-citrulline + proton + hydrogenphosphate  (cytosol)
   Genes: Staphylococcus_epidermidis_NIHLM070__.RAST.CDS.182 or Staphylococcus_epidermidis_NIHLM070__.RAST.CDS.1777 or Staphylococcus_epidermidis_NIHLM070__.RAST.CDS.1660
   MetaNetX MNXR51003

4. N-acetyl-g-glutamyl-phosphate reductase, EC 1.2.1.38
   2-acetamido-5-oxopentanoate + Nicotinamide adenine dinucleotide phosphate + hydrogenphosphate <=> N-acetyl-L-gamma-glutamyl phosphate(3-) + proton + Nicotinamide adenine dinucleotide phosphate - reduced  (cytosol)
   Genes: Staphylococcus_epidermidis_NIHLM070__.RAST.CDS.827
   MetaNetX MNXR571

5. L-Glutamate 5-Semialdehyde Dehydratase (Spontaneous)
   L-Glutamate 5-semialdehyde => 1-Pyrroline-5-carboxylate + Water + proton  (cytosol)
   Rhea 28237; KEGG R03314; MetaNetX MNXR99897

6. Spermidine Synthase, EC 2.5.1.16
   S-Adenosylmethioninamine + Putrescine => 5-Methylthioadenosine + proton + Spermidine  (cytosol)
   KEGG R01920; MetaNetX MNXR95860

Genes: Staphylococcus_epidermidis_NIHLM070__.RAST.CDS.826, Staphylococcus_epidermidis_NIHLM070__.RAST.CDS.186, Staphylococcus_epidermidis_NIHLM070__.RAST.CDS.1762, Staphylococcus_epidermidis_NIHLM070__.RAST.CDS.1169, Staphylococcus_epidermidis_NIHLM070__.RAST.CDS.827, Staphylococcus_epidermidis_NIHLM070__.RAST.CDS.182, Staphylococcus_epidermidis_NIHLM070__.RAST.CDS.1777, Staphylococcus_epidermidis_NIHLM070__.RAST.CDS.1660

Subsystem: Urea cycle